One subsystem of 1234380.3 (emmamglass/Bacterial_Pathogens_GENRE_Database), a genome-scale metabolic model of Cutibacterium acnes C1: 22 reactions and 35 genes.
The model file names no subsystems; reactions are grouped by the subsystem or pathway that their identifiers have in BiGG, VMH, KEGG or MetaCyc, so a group may be only a fragment of its pathway.
The model names genes by KEGG entries, such as pfre:RM25_0434. These are probably homologs, not this organism's own genes.

- GLUM + ATP ⇌ D-Glucosamine phosphate + ADP + H+ in the cytosol. Atp:D-Glucosamine 6-Phosphotransferase (EC 2.7.1.1, 2.7.1.8), encoded by pfre:RM25_0434 or paw:PAZ_c11920.
- H2O + N-Acetyl-D-glucosamine 6-phosphate ⇌ Acetate + D-Glucosamine phosphate in the cytosol. N-Acetyl-D-glucosamine-6-phosphate amidohydrolase (EC 3.5.1.25), encoded by sgd:ELQ87_21365 or pak:HMPREF0675_3527.
- Chitin + H2O ⇌ Chitosan + Acetate + H+ in the cytosol. Chitin Amidohydrolase (EC 3.5.1.41), encoded by bcr:BCAH187_A1959 or btk:BT9727_1808.
- H2O + D-Glucosamine phosphate ⇌ NH3 + 6-O-phosphonato-beta-D-fructofuranose in the cytosol. D-Glucosamine-6-Phosphate Aminohydrolase (Ketol Isomerizing) (EC 3.5.99.6), encoded by pac:PPA0476.
- D-Glucosamine phosphate ⇌ D-Glucosamine1-phosphate in the cytosol. Phosphoglucosamine Mutase (EC 5.4.2.10), encoded by pac:PPA1801.
- Acetyl-CoA + D-Glucosamine1-phosphate → CoA + H+ + N-Acetyl-D-glucosamine1-phosphate in the cytosol. Glucosamine-1-Phosphate N-Acetyltransferase (EC 2.3.1.157), encoded by pac:PPA0530.
- UTP + N-Acetyl-D-glucosamine1-phosphate ⇌ PPi + UDP-N-acetylglucosamine in the cytosol. Udp-N-Acetylglucosamine Diphosphorylase (EC 2.7.7.23), encoded by pac:PPA0530 or pak:HMPREF0675_3981.
- H2O + 2 NAD + UDP-N-acetylglucosamine ⇌ UDP-N-acetyl-D-glucosaminouronate + 2 NADH + 3 H+ in the cytosol. UDP-N-acetyl-D-glucosamine:NAD+ 6-oxidoreductase (EC 1.1.1.136), encoded by pak:HMPREF0675_3159.
- UDP-N-acetylglucosamine + Phosphoenolpyruvate → UDP-N-acetylglucosamine enolpyruvate + Phosphate in the cytosol. Phosphoenolpyruvate:Udp-N-Acetyl-D-Glucosamine 1-Carboxyvinyl-Transferase (EC 2.5.1.7), encoded by pacc:PAC1_06400.
- NADP + UDP-MurNAc ⇌ NADPH + H+ + UDP-N-acetylglucosamine enolpyruvate in the cytosol. UDP-N-acetylmuramate:NADP+ oxidoreductase (EC 1.1.1.158, 1.3.1.98), encoded by pac:PPA1894.
- UDP-MurNAc + NAD ⇌ NADH + H+ + UDP-N-acetylglucosamine enolpyruvate in the cytosol. UDP-N-acetylmuramate:NADP+ oxidoreductase (EC 1.1.1.158, 1.3.1.98), encoded by pac:PPA1894.
- UDP-N-acetylglucosamine ⇌ UDP-N-acetyl-D-mannosamine in the cytosol. UDP-N-acetyl-D-glucosamine 2-epimerase (EC 5.1.3.14), encoded by pak:HMPREF0675_3162.
- Chitobiose + H2O ⇌ 2 N-Acetyl-beta-D-glucosamine in the cytosol. chitobiose N-acetylglucosaminohydrolase (EC 3.2.1.52), encoded by pac:PPA1645 or pac:PPA0066 or pak:HMPREF0675_5228 or cpi:Cpin_0839 or psei:GCE65_03260 or gdj:Gdia_1396 or kra:Krad_3733.
- N-Acetyl-beta-D-glucosamine + Protein N-pros-phosphohistidine ⇌ N-Acetyl-D-glucosamine 6-phosphate + Protein histidine in the cytosol. Protein-N(pai)-phosphohistidine:sugar N(pai)-phosphotransferase (EC 2.7.1.69), encoded by pac:PPA0675 or pac:PPA0677 or pac:PPA0678.
- N-Acetyl-D-glucosamine 6-phosphate ⇌ N-Acetylmannosamine 6-phosphate in the cytosol. N-Acetyl-D-glucosamine 6-phosphate 2-epimerase (EC 5.1.3.9), encoded by paw:PAZ_c20860 or pra:PALO_09070.
- 2-acetamido-3-O-[(1R)-1-carboxylatoethyl]-2-deoxy-6-O-phosphonato-beta-D-glucopyranose + H2O ⇌ D-Lactate + N-Acetyl-D-glucosamine 6-phosphate in the cytosol. N-Acetylmuramate 6-Phosphate Hydro-Lyase (N-Acetyl-D-Glucosamine 6-Phosphate Forming) (EC 4.2.1.126), encoded by pak:HMPREF0675_4202.
- N-Acetylmuramate + Protein N-pros-phosphohistidine ⇌ 2-acetamido-3-O-[(1R)-1-carboxylatoethyl]-2-deoxy-6-O-phosphonato-beta-D-glucopyranose + Protein histidine in the cytosol. Protein-N(pai)-phosphohistidine:sugar N(pai)-phosphotransferase (EC 2.7.1.69), encoded by pac:PPA0679 or pak:HMPREF0675_3339.
- H2O ⇌ N-Acetyl-D-glucosaminide in the cytosol. [1,4-(N-Acetyl-beta-D-glucosaminyl)]n glycanohydrolase (EC 3.2.1.14), encoded by roc:HF520_08005 or gym:GYMC10_3764 or psac:PSM36_0440.
- H2O → N-Acetyl-beta-D-glucosamine in the cytosol. [1,4-(N-Acetyl-beta-D-glucosaminyl)]n glycanohydrolase (EC 3.2.1.14), encoded by roc:HF520_08005 or gym:GYMC10_3764 or psac:PSM36_0440.
- UDP-L-Ara4O + L-Glutamate ⇌ UDP-L-Ara4N + 2-Oxoglutarate in the cytosol. rxn07474 (EC 2.6.1.87, 2.6.1.92), encoded by drs:DEHRE_13200.
- H2O → alpha-L-Arabinose in the cytosol. alpha-L-arabinan arabinofuranohydrolase (EC 3.2.1.55), encoded by pac:PPA2308.
- H2O → beta-D-Glucosamine in the cytosol. beta-D-glucosaminide glucosaminohydrolase (EC 3.2.1.165), encoded by cbae:COR50_19985.

Genes: pfre:RM25_0434, paw:PAZ_c11920, pac:PPA0530, pak:HMPREF0675_3981, paw:PAZ_c20860, pra:PALO_09070, pac:PPA0675, pac:PPA0677, pac:PPA0678, pac:PPA1645, pac:PPA0066, pak:HMPREF0675_5228, cpi:Cpin_0839, psei:GCE65_03260, gdj:Gdia_1396, kra:Krad_3733, pac:PPA0679, pak:HMPREF0675_3339, sgd:ELQ87_21365, pak:HMPREF0675_3527, pac:PPA0476, pak:HMPREF0675_3159, roc:HF520_08005, gym:GYMC10_3764, psac:PSM36_0440, drs:DEHRE_13200, pacc:PAC1_06400, bcr:BCAH187_A1959, btk:BT9727_1808, pac:PPA2308, pak:HMPREF0675_3162, pak:HMPREF0675_4202, cbae:COR50_19985, pac:PPA1894, pac:PPA1801

Subsystem: Amino sugar and nucleotide sugar metabolism